Tepidimicrobiaceae_MAG_11__testmultiplegenomes_RAST_fbamodel_SEED_model (TheMEMOLab/SalmonMicrobialGenomeAtlas_SMGA): Streptomycin biosynthesis
Organism: an organism or community that the file does not name
5 reactions and 2 genes.
The model file names no subsystems; reactions are grouped by the subsystem or pathway that their identifiers have in BiGG, VMH, KEGG or MetaCyc, so a group may be only a fragment of its pathway.

1. ATP:D-glucose 6-phosphotransferase, EC 2.7.1.1, 2.7.1.2
   ATP + D-Glucose ⇌ ADP + H+ + D-glucose-6-phosphate  (cytosol_0)
   Genes: Tepidimicrobiaceae_MAG_11__testmultiplegenomes.RAST.CDS.30

2. dTTP:alpha-D-glucose-1-phosphate thymidylyltransferase, EC 2.7.7.24
   Glucose-1-phosphate + TTP → PPi + dTDPglucose  (cytosol_0)
   Genes: Tepidimicrobiaceae_MAG_11__testmultiplegenomes.RAST.CDS.132

3. dTDPglucose 4,6-hydro-lyase, EC 4.2.1.46
   dTDPglucose → dTDP-4-oxo-6-deoxy-D-glucose + H2O  (cytosol_0)
   Genes: unknown gene

4. dTDP-4-dehydro-6-deoxy-D-glucose 3,5-epimerase, EC 5.1.3.13
   dTDP-4-oxo-6-deoxy-D-glucose → dTDP-4-oxo-L-rhamnose  (cytosol_0)
   Genes: unknown gene

5. dTDP-6-deoxy-L-mannose:NADP+ 4-oxidoreductase, EC 1.1.1.133
   H+ + NADPH + dTDP-4-oxo-L-rhamnose → dTDP-rhamnose + NADP  (cytosol_0)
   Genes: unknown gene

Genes: Tepidimicrobiaceae_MAG_11__testmultiplegenomes.RAST.CDS.30, Tepidimicrobiaceae_MAG_11__testmultiplegenomes.RAST.CDS.132